Cell Envelope Biosynthesis in Pantoea dispersa
Subsystem of Pantoea.dispersa_23_model (LanCong07/maize), a genome-scale metabolic model of Pantoea dispersa. It holds 6 reactions.
The model file names no subsystems; reactions are grouped by the subsystem or pathway that their identifiers have in BiGG, VMH, KEGG or MetaCyc, so a group may be only a fragment of its pathway.

- 2 D-Alanine + ATP <=> ADP + D-Alanyl-D-alanine + H+ + Phosphate in the cytosol. D-alanine-D-alanine ligase (reversible) (EC 6.3.2.4), no gene assigned. Rhea 11224, 11225; KEGG R01150; MetaNetX MNXR95678.
- D-Alanyl-D-alanine + ATP + UDP-N-acetylmuramoyl-L-alanyl-D-gamma-glutamyl-meso-2,6-diaminopimelate => ADP + H+ + Phosphate + UDP-N-acetylmuramoyl-L-alanyl-D-glutamyl-meso-2,6-diaminopimeloyl-D-alanyl-D-alanine in the cytosol. UDP-N-acetylmuramoyl-L-alanyl-D-glutamyl-meso-2,6-diaminopimeloyl-D-alanyl-D-alanine synthetase (EC 6.3.2.10), no gene assigned. MetaNetX MNXR105094.
- Undecaprenyl phosphate + UDP-N-acetylmuramoyl-L-alanyl-D-glutamyl-meso-2,6-diaminopimeloyl-D-alanyl-D-alanine => Undecaprenyl-diphospho-N-acetylmuramoyl-L-alanyl-D-glutamyl-meso-2,6-diaminopimeloyl-D-alanyl-D-alanine + UMP in the cytosol. Phospho-N-acetylmuramoyl-pentapeptide-transferase (meso-2,6-diaminopimelate) (EC 2.7.8.13), no gene assigned. MetaNetX MNXR102373.
- UDP-N-acetyl-D-glucosamine + Undecaprenyl-diphospho-N-acetylmuramoyl-L-alanyl-D-glutamyl-meso-2,6-diaminopimeloyl-D-alanyl-D-alanine => H+ + Undecaprenyl-diphospho-N-acetylmuramoyl-(N-acetylglucosamine)-L-ala-D-glu-meso-2,6-diaminopimeloyl-D-ala-D-ala + UDP in the cytosol. UDP-N-acetylglucosamine-N-acetylmuramyl-(pentapeptide)pyrophosphoryl-undecaprenol N-acetylglucosamine transferase (EC 2.4.1.227), no gene assigned. Rhea 31227, 31228; KEGG R05032, R06174; MetaNetX MNXR139325.
- H2O + Undecaprenyl diphosphate => H+ + Phosphate + Undecaprenyl phosphate in the cytosol. Undecaprenyl-diphosphatase, no gene assigned. Rhea 17069, 17070; MetaNetX MNXR105042.
Boundary reactions, extracellular space, leaves the system: Undecaprenyl phosphate.